Nitrogen metabolism in an organism or community that the file does not name
Subsystem of model_1 (rafaefarrukh/BSc_Thesis), a genome-scale metabolic model of an organism or community that the file does not name. It holds 7 reactions and 5 genes.
The model file names no subsystems; reactions are grouped by the subsystem or pathway that their identifiers have in BiGG, VMH, KEGG or MetaCyc, so a group may be only a fragment of its pathway.

- Allantoin + H2O -> Allantoate + H+ in the cytosol. Allantoinase (EC 3.5.2.5), encoded by BHNFPM_03961. Rhea 30819, 30820; MetaNetX MNXR95769.
- L-Glutamate + H2O + NAD+ <-> 2-Oxoglutarate + 2 H+ + NADH + Ammonia in the cytosol. Glutamate dehydrogenase (NAD) (EC 1.4.1.2, 1.4.1.3, 1.4.1.4), encoded by BHNFPM_03862. Rhea 15133, 15134; KEGG R00243; MetaNetX MNXR100085.
- NADH + 2 Nitric oxide + 2 O2 -> H+ + NAD+ + 2 Nitrate in the cytosol. Nitric oxide dioxygenase (EC 1.14.12.17), encoded by BHNFPM_00644. Rhea 19469, 19470; KEGG R05724; MetaNetX MNXR101996.
- NADPH + 2 Nitric oxide + 2 O2 -> H+ + NADP+ + 2 Nitrate in the cytosol. Nitric oxide dioxygenase (EC 1.14.12.17), encoded by BHNFPM_00644. Rhea 19465, 19466; KEGG R05725; MetaNetX MNXR101997.
- H2O + 2 H+ + (-)-Ureidoglycolate -> CO2 + Glyoxylate + 2 Ammonium in the cytosol. Ureidoglycolate hydrolase (EC 3.5.1.116, 3.5.3.19), no gene assigned. Rhea 19809, 19810; KEGG R00469; MetaNetX MNXR105091.
- ATP + Bicarbonate + Urea <-> ADP + Allophanate + H+ + Phosphate in the cytosol. Urea carboxylase (EC 6.3.4.6), encoded by BHNFPM_00471. Rhea 20896, 20897; KEGG R00774; MetaNetX MNXR105149.
- Allophanate + H2O + 3 H+ -> 2 CO2 + 2 Ammonium in the cytosol. Allophanate hydrolase (EC 3.5.1.54), encoded by BHNFPM_00471 or (BHNFPM_00472 and BHNFPM_00471). Rhea 19029, 19030; KEGG R00005; MetaNetX MNXR95786.